One subsystem of output_orthofinder_from_UTI89 (PaulineGHG/aucomana), a genome-scale metabolic model of an organism or community that the file does not name: 6 reactions and 7 genes.

- 2 D-alanine + ATP → H+ + D-alanyl-D-alanine + phosphate + ADP in the cytosol. D-alanine--D-alanine ligase B, encoded by (LF82_0456) or (LF82_0455).
- UDP-N-acetyl-α-D-muramoyl-L-alanyl-γ-D-glutamyl-meso-2,6-diaminopimelate + ATP + D-alanyl-D-alanine → H+ + UDP-N-acetyl-α-D-muramoyl-L-alanyl-γ-D-glutamyl-meso-2,6-diaminopimeloyl-D-alanyl-D-alanine + phosphate + ADP in the cytosol. UDP-N-acetylmuramoyl-L-alanyl-D-glutamyl-meso-2,6-diaminopimelate ligase, encoded by LF82_1420.
- UDP-N-acetyl-α-D-muramoyl-L-alanyl-D-glutamate + ATP + meso-diaminopimelate → UDP-N-acetyl-α-D-muramoyl-L-alanyl-γ-D-glutamyl-meso-2,6-diaminopimelate + phosphate + ADP + H+ in the cytosol. UDP-N-acetylmuramoylalanyl-D-glutamate--2, 6-diaminopimelate ligase, encoded by LF82_1419.
- UDP-N-acetyl-α-D-glucosamine + phosphoenolpyruvate → UDP-N-acetyl-α-D-glucosamine-enolpyruvate + phosphate in the cytosol. UDP-N-glucosamine 1-carboxyvinyltransferase, encoded by LF82_1415.
- H+ + NADPH + UDP-N-acetyl-α-D-glucosamine-enolpyruvate → NADP+ + UDP-N-acetyl-α-D-muramate in the cytosol. UDP-N-acetylenolpyruvoylglucosamine reductase, encoded by LF82_1416.
- L-alanine + ATP + UDP-N-acetyl-α-D-muramate → H+ + UDP-N-acetyl-α-D-muramoyl-L-alanine + phosphate + ADP in the cytosol. UDP-N-acetylmuramate-L-alanine ligase, encoded by LF82_1417.

Genes: LF82_0456, LF82_0455, LF82_1417, LF82_1420, LF82_1419, LF82_1415, LF82_1416

Subsystem: UDP-N-acetylmuramoyl-pentapeptide biosynthesis III (meso-diaminopimelate containing)